One subsystem of 726.440 (emmamglass/PATHGENN), a genome-scale metabolic model of Haemophilus haemolyticus: 9 reactions and 14 genes.
The model file names no subsystems; reactions are grouped by the subsystem or pathway that their identifiers have in BiGG, VMH, KEGG or MetaCyc, so a group may be only a fragment of its pathway.
Identifiers like hay:C3V42_04550 are KEGG genes, often of other species, which seem to stand in for this genome's matching genes.

1. Glycerophosphodiester phosphodiesterase (Glycerophosphoethanolamine), EC 3.1.4.2, 3.1.4.46
   Glycerophosphoethanolamine + H2O => Glycerol-3-phosphate + Aminoethanol + H+  (cytosol)
   Genes: pdag:4362423_01787 or hay:C3V42_04550

2. RXN-6841, EC 1.1.5.3, 1.1.99.5
   FAD + Glycerol-3-phosphate <=> Glycerone-phosphate + FADH2  (cytosol)
   Genes: hay:C3V42_04575 or hhz:NCTC10839_00511 or hhz:NCTC10839_00512

3. CDPdiacylglycerol:sn-glycerol-3-phosphate 3-phosphatidyltransferase, EC 2.7.8.5
   CDP-diacylglycerol + Glycerol-3-phosphate <=> Phosphatidylglycerophosphate + CMP + H+  (cytosol)
   Genes: hhz:NCTC10839_01804

4. Phosphatidylglycerophosphate phosphohydrolase, EC 3.1.3.27
   H2O + Phosphatidylglycerophosphate <=> Phosphate + Phosphatidylglycerol  (cytosol)
   Genes: hay:C3V42_08165 or hie:R2846_0428

5. cardiolipin synthase, EC 2.7.8.-
   2 Phosphatidylglycerol <=> Cardiolipin + Glycerol  (cytosol)
   Genes: xph:XppCFBP6546_13635

6. Sn-Glycero-3-Phosphocholine Glycerophosphohydrolase, EC 3.1.4.2, 3.1.4.46
   Glycerophosphocholine + H2O => Choline + H+ + Glycerol-3-phosphate  (cytosol)
   Genes: pdag:4362423_01787 or hay:C3V42_04550

7. Phsophatidyl-L-serine carboxy-lyase, EC 4.1.1.65
   ps_BS + H+ <=> Phosphatidylethanolamine + CO2  (cytosol)
   Genes: lst:LSS_02669 or hhz:NCTC10839_01842 or lwl:FHG68_12300

8. S-adenosylmethionine:diacylglycerylhomoserine N-methyltransferase (diacylglyceryl-N,N,N-trimethylhomoserine-forming)
   DGHS + 3 S-Adenosyl-L-methionine <=> DGTS + 3 S-Adenosyl-homocysteine + 3 H+  (cytosol)
   Genes: six:BSY16_4387

9. CTP:phosphatidate cytidyltransferase, EC 2.7.7.41
   CTP + 1,2-diacyl-sn-glycerol 3-phosphate <=> PPi + CDP-diacylglycerol  (cytosol)
   Genes: hhz:NCTC10839_00870

Subsystem: Glycerophospholipid metabolism